AGORA2 Methyloversatilis universalis Fam50001: Glycine, serine, alanine, and threonine metabolism
Organism: Methyloversatilis universalis Fam50001
18 reactions and 26 genes.
Reactions are grouped by the subsystem they have in other AGORA2 strains.

- L-aspartate + ATP => 4-Phospho-L-aspartate + ADP in the cytoplasm. aspartate kinase, irreversible, encoded by g.216519.CDS.1466 or g.216519.CDS.3440.
- L-Aspartate 4-semialdehyde + NADP+ + phosphate <=> 4-Phospho-L-aspartate + H+ + NADPH in the cytoplasm. aspartate-semialdehyde dehydrogenase (EC 1.2.1.11), encoded by g.216519.CDS.421 or g.216519.CDS.421.
- Choline sulfate + H2O => Choline + H+ + sulfate in the cytoplasm. Choline sulfate sulfohydrolase (EC 3.1.6.6), encoded by g.216519.CDS.2465.
- Choline + NAD+ => betaine aldehyde + H+ + NADH in the cytoplasm. choline dehydrogenase (EC 1.1.1.-, 1.1.1.1), encoded by g.216519.CDS.1120 or g.216519.CDS.2192 or g.216519.CDS.3518.
- H+ + 3-hydroxypyruvate + NADH <=> D-glycerate + NAD+ in the cytoplasm. glycerate dehydrogenase (EC 1.1.1.29), encoded by g.216519.CDS.946 or g.216519.CDS.946 or g.216519.CDS.1480 or g.216519.CDS.946.
- H+ + 3-hydroxypyruvate + NADPH <=> D-glycerate + NADP+ in the cytoplasm. Glycerate dehydrogenase (NADP) (EC 1.1.1.79, 1.1.1.81), encoded by g.216519.CDS.946 or g.216519.CDS.946.
- L-homoserine + NAD+ <=> L-Aspartate 4-semialdehyde + H+ + NADH in the cytoplasm. homoserine dehydrogenase (NADH) (EC 1.1.1.3), encoded by g.216519.CDS.1393 or g.216519.CDS.1393.
- L-homoserine + NADP+ <=> L-Aspartate 4-semialdehyde + H+ + NADPH in the cytoplasm. homoserine dehydrogenase (NADPH) (EC 1.1.1.3), encoded by g.216519.CDS.1393 or g.216519.CDS.1393.
- ATP + L-homoserine => ADP + H+ + O-phosphonato-L-homoserine(2-) in the cytoplasm. homoserine kinase (EC 2.7.1.39), encoded by g.216519.CDS.3377.
- H2O + O-phosphonato-L-homoserine(2-) => phosphate + L-threonine in the cytoplasm. Threonine Synthase (EC 4.2.3.1), encoded by g.216519.CDS.1141.
- L-threonine => 2-Oxobutanoate + Ammonium in the cytoplasm. L-Threonine Deaminase (EC 4.3.1.19), encoded by g.216519.CDS.2537.
- 3-phosphonatooxypyruvate(3-) + L-glutamate => 2-Oxoglutarate + O-Phospho-L-serine in the cytoplasm. Phosphoserine Transaminase (EC 2.6.1.52), encoded by g.216519.CDS.286 or g.216519.CDS.254.
- H2O + O-Phospho-L-serine => phosphate + L-serine in the cytoplasm. Phosphoserine Phosphatase (L-Serine) (EC 3.1.3.3), encoded by g.216519.CDS.162 or g.216519.CDS.632.
- L-serine + 5,6,7,8-Tetrahydrofolate <=> Glycine + H2O + 5,10-Methylenetetrahydrofolate in the cytoplasm. Glycine Hydroxymethyltransferase, Reversible (EC 2.1.2.1), encoded by g.216519.CDS.1825.
- Glycine + H+ + Lipoylprotein => S-Aminomethyldihydrolipoylprotein + CO2 in the cytoplasm. glycine-cleavage complex (EC 1.4.4.2), encoded by g.216519.CDS.2815.
- S-Aminomethyldihydrolipoylprotein + 5,6,7,8-Tetrahydrofolate => Dihydrolipolprotein + 5,10-Methylenetetrahydrofolate + Ammonium in the cytoplasm. glycine cleavage complex (EC 2.1.2.10), encoded by ((g.216519.CDS.2509 or g.216519.CDS.3636) and g.216519.CDS.1642) or g.216519.CDS.950.
- Dihydrolipolprotein + NAD+ => H+ + Lipoylprotein + NADH in the cytoplasm. glycine-cleavage complex (EC 1.8.1.4), encoded by g.216519.CDS.3715 or (g.216519.CDS.2815 and g.216519.CDS.1642) or (g.216519.CDS.1642 and unknown genes.
- H2O + O2 + Sarcosine => formaldehyde + Glycine + Hydrogen peroxide in the cytoplasm. sarcosine oxidase (EC 1.5.3.1), encoded by g.216519.CDS.2139 and g.216519.CDS.2469.

Genes: g.216519.CDS.421, g.216519.CDS.1466, g.216519.CDS.3440, g.216519.CDS.1120, g.216519.CDS.2192, g.216519.CDS.3518, g.216519.CDS.2465, g.216519.CDS.2815, g.216519.CDS.2509, g.216519.CDS.3636, g.216519.CDS.1642, g.216519.CDS.950, g.216519.CDS.3715, g.216519.CDS.1825, g.216519.CDS.946, g.216519.CDS.1480, g.216519.CDS.1393, g.216519.CDS.3377, g.216519.CDS.286, g.216519.CDS.254, g.216519.CDS.162, g.216519.CDS.632, g.216519.CDS.2139, g.216519.CDS.2469, g.216519.CDS.2537, g.216519.CDS.1141